Lactobacillus plantarum strain FlyG20.2.6 (Tjmoutinho/Lactobacillus): Ubiquinone and other terpenoid-quinone biosynthesis
Organism: Lactiplantibacillus plantarum
7 reactions and 8 genes.
The model file names no subsystems; reactions are grouped by the subsystem or pathway that their identifiers have in BiGG, VMH, KEGG or MetaCyc, so a group may be only a fragment of its pathway.

1. L-Tyrosine:2-oxoglutarate aminotransferase, EC 2.6.1.1, 2.6.1.5, 2.6.1.57
   2-Oxoglutarate + L-Tyrosine <=> L-Glutamate + p-hydroxyphenylpyruvate  (cytosol)
   Genes: (1590_._609_._peg_._1223 or 1590_._609_._peg_._1870 or 1590_._609_._peg_._1964 or 1590_._609_._peg_._2327 or 1590_._609_._peg_._2328 or 1590_._609_._peg_._3326 or 1590_._609_._peg_._3328) or 1590_._609_._peg_._2226

2. all-trans-octaprenyl-diphosphate:4-hydroxybenzoate 3-octaprenyltransferase, EC 2.5.1.-, 2.5.1.39
   4-Hydroxybenzoate + Farnesylfarnesylgeraniol => PPi + H+ + 3-Octaprenyl-4-hydroxybenzoate  (cytosol)

3. 3-octaprenyl-4-hydroxybenzoate carboxy-lyase, EC 4.1.1.-
   H+ + 3-Octaprenyl-4-hydroxybenzoate => CO2 + 2-Octaprenylphenol  (cytosol)

4. rxn03397_c, EC 2.1.1.201
   S-Adenosyl-L-methionine + 2-Octaprenyl-6-methoxy-1,4-benzoquinone => S-Adenosyl-homocysteine + H+ + 2-Octaprenyl-3-methyl-6-methoxy-1,4-benzoquinone  (cytosol)

5. 2-Octaprenyl-3-methyl-6-methoxy-1,4-benzoquinone ,NADPH2:oxygen oxidoreductase, EC 1.14.13.-
   NADPH + O2 + H+ + 2-Octaprenyl-3-methyl-6-methoxy-1,4-benzoquinone => H2O + NADP + 2-Octaprenyl-3-methyl-5-hydroxy-6-methoxy-1,4-benzoquinone  (cytosol)

6. 3-demethylubiquinone-9 3-o-methyltransferase, EC 2.1.1.64
   S-Adenosyl-L-methionine + 2-Octaprenyl-3-methyl-5-hydroxy-6-methoxy-1,4-benzoquinone => S-Adenosyl-homocysteine + H+ + Ubiquinone-8  (cytosol)

7. S-adenosyl-L-methionine:3-(all-trans-octaprenyl)benzene-1,2-diol 2-O-methyltransferase, EC 2.1.1.222
   S-Adenosyl-L-methionine + 2-Octaprenyl-6-hydroxyphenol => S-Adenosyl-homocysteine + H+ + 2-Octaprenyl-6-methoxyphenol  (cytosol)